One subsystem of AGORA2 Streptococcus mutans GS 5, a genome-scale metabolic model of Streptococcus mutans GS 5, version 2.01: 5 reactions and 2 genes.

1. GD1b synthase
   CMP-N-acetyl-beta-neuraminate(2-) + ganglioside GM1 <=> CMP + GD1b + H+  (cytosol)
   Genes: SMUGS5_RS02650

2. GD2 synthase
   N-Acetyl-D-galactosaminyl-1,4-beta-N-acetylneuraminyl-2,3-alpha-D- galactosyl-1,4-beta-D-glucosylceramide + CMP-N-acetyl-beta-neuraminate(2-) <=> CMP + GD2 + H+  (cytosol)
   Genes: SMUGS5_RS02650

3. GQ1 synthase
   CMP-N-acetyl-beta-neuraminate(2-) + GT1a <=> CMP + GQ1 + H+  (cytosol)
   Genes: SMUGS5_RS02650

4. GT1b synthase
   CMP-N-acetyl-beta-neuraminate(2-) + N-acetylneuraminosyl-D-galactosyl-N-acetyl-D-galactosaminyl-(N-acetylneuraminosyl)-D-galactosyl-D-glucosylceramide dianion <=> CMP + GT1b + H+  (cytosol)
   Genes: SMUGS5_RS02650

5. Sialidase, Cytosol (Neu2)
   GT1b + H2O => N-acetylneuraminate + GD1b  (cytosol)
   Genes: SMUGS5_RS04420
   MetaNetX MNXR85310

Genes: SMUGS5_RS02650, SMUGS5_RS04420

Subsystem: O-glycan degradation